One subsystem of AGORA2 Bacillus cereus VD156, a genome-scale metabolic model of Bacillus cereus VD156, version 2.01: 4 reactions and 7 genes.

1. D-glycero-D-manno-heptose 1,7-bisphosphate phosphatase, EC 3.1.3.82, 3.1.3.83
   D-Glycero-D-manno-heptose 1,7-bisphosphate + Water → D-Glycero-D-manno-heptose 1-phosphate + hydrogenphosphate  (cytosol)
   Genes: IK7_RS17455

2. heptosyltransferase IV (LPS core synthesis), EC 2.4.1.56
   ADP-L-glycero-D-manno-heptose + glucosyl-glucosyl-galactosyl-glucosyl-inner core oligosaccharide lipid A → ADP + core oligosaccharide lipid A + proton  (cytosol)
   Genes: IK7_RS28475 or IK7_RS28455

3. 3-deoxy-manno-octulosonate cytidylyltransferase, EC 2.7.7.38
   CTP + 3-Deoxy-D-manno-2-octulosonate → CMP-3-deoxy-D-manno-octulosonate + Diphosphate  (cytosol)
   Genes: IK7_RS29520 or (WP_000813592.1 or IK7_RS09400)

4. dTDP-4-dehydrorhamnose reductase, reversible, EC 1.1.1.133
   dTDP-4-dehydro-6-deoxy-L-mannose(2-) + proton + Nicotinamide adenine dinucleotide phosphate - reduced ⇌ dTDP-L-rhamnose + Nicotinamide adenine dinucleotide phosphate  (cytosol)
   Genes: IK7_RS22355 or IK7_RS22355

Genes: IK7_RS17455, IK7_RS28475, IK7_RS28455, IK7_RS29520, WP_000813592.1, IK7_RS09400, IK7_RS22355

Subsystem: Lipopolysaccharide biosynthesis